One subsystem of AGORA2 Dorea formicigenerans 4 6 53AFAA, a genome-scale metabolic model of Dorea formicigenerans 4 6 53AFAA, version 2.01: 38 reactions and 30 genes.

1. alcophosphamide:NAD+ oxidoreductase
   Aldophosphamide + H+ + NADH <-> Alcophosphamide + NAD+  (cytosol)
   Genes: HMPREF9457_RS08055 or HMPREF9457_RS08640 or HMPREF9457_RS11530

2. 2-carboxybenzaldehyde dehydrogenase
   H2O + NAD+ + o-Formylbenzoic acid <-> 2 H+ + NADH + Phthalate  (cytosol)
   Genes: WP_005336202.1 or HMPREF9457_RS00200

3. 2-Hydroxy-6-oxo-6-(2-carboxyphenyl)-hexa-2,4-dienoate hydrolase
   2-Hydroxy-6-oxo-6-(2-carboxyphenyl)-hexa-2,4-dienoate + H2O <-> H+ + 2-Oxopent-4-enoate + Phthalate  (cytosol)
   Genes: HMPREF9457_RS07390

4. 2-Hydroxy-6-oxo-(2-aminophenyl)-hexa-2,4-dienoate benzoylhydrolase
   2-Hydroxy-6-oxo-(2-aminophenyl)-hexa-2,4-dienoate + H2O <-> anthranilate + H+ + 2-Oxopent-4-enoate  (cytosol)
   Genes: HMPREF9457_RS07390

5. 2-Hydroxy-6-oxo-octa-2,4-dienoate acylhydrolase
   2-Hydroxy-6-oxo-octa-2,4-dienoate + H2O <-> H+ + 2-Oxopent-4-enoate + Propionate  (cytosol)
   Genes: HMPREF9457_RS07390

6. 2-chloro-2,5-dihydro-5-oxofuran-2-acetate lyase
   H+ + 2,3,5-Trichloro-cis,cis-muconate <-> Hydrochloric Acid + 2,5-Dichloro-carboxymethylenebut-2-en-4-olide  (cytosol)
   Genes: WP_005336667.1

7. 3-Chloro-cis,cis-muconate cycloisomerisation
   3-Chloro-cis,cis-muconate + H+ <-> Hydrochloric Acid + 4-Carboxymethylenebut-2-en-4-olide  (cytosol)
   Genes: WP_005336667.1

8. 2,5-Dichloro-cis,cis-muconate synthase
   Hydrochloric Acid + trans-2-Chlorodienelactone <-> 2,5-Dichloro-cis,cis-muconate + H+  (cytosol)
   Genes: WP_005336667.1

9. Dichloromethane chloride-lyase (chloride-hydrolysing)
   Dichloromethane + H2O <-> 2 Hydrochloric Acid + formaldehyde  (cytosol)
   Genes: NQ560_RS09325

10. formaldehyde:NAD+ oxidoreductase (mycothiol-formylating)
   formaldehyde + Mycothiol + NAD+ <-> H+ + NADH + S-Formylmycothiol  (cytosol)
   Genes: HMPREF9457_RS00200 or WP_005336202.1

11. Cyclohexylamine:oxygen oxidoreductase (deaminating)
   Cyclohexylamine + H2O + O2 -> Cyclohexanone + Hydrogen peroxide + Ammonium  (cytosol)
   Genes: HMPREF9457_RS00980 or WP_005336452.1

12. Cyanohydrin benzaldehyde-lyase
   Cyanohydrin <-> hydrogen cyanide + Ketone  (cytosol)
   Genes: NQ560_RS01970

13. cis-3-Chloro-2-propene-1-ol:NAD+ oxidoreductase
   cis-3-Chloro-2-propene-1-ol + NAD+ <-> cis-3-Chloroallyl aldehyde + H+ + NADH  (cytosol)
   Genes: HMPREF9457_RS08640 or HMPREF9457_RS11530 or HMPREF9457_RS08055

14. Cyromazine hydrolase
   Cyclopropylmelamine + H2O + H+ <-> N-Cyclopropylammeline + Ammonium  (cytosol)
   Genes: HMPREF9457_RS15955

15. N-Cyclopropylammeline Hydrolase
   N-Cyclopropylammeline + H2O + H+ <-> N-Cyclopropylammelide + Ammonium  (cytosol)
   Genes: HMPREF9457_RS15955

16. N-Cyclopropylammelide Hydrolase
   N-Cyclopropylammelide + H2O + H+ <-> Cyanuric acid + Cyclopropylamine  (cytosol)
   Genes: HMPREF9457_RS15955

17. citalopram aldehyde:oxygen oxidoreductase
   Citalopram aldehyde + H2O + O2 -> Citalopram propionic acid + Hydrogen peroxide + H+  (cytosol)
   Genes: WP_005340252.1

18. 5-deoxy-5-fluorocytidine aminohydrolase
   5-Deoxy-5-fluorocytidine + H2O + H+ <-> 5-Deoxy-5-fluorouridine + Ammonium  (cytosol)
   Genes: HMPREF9457_RS14860

19. 5-fluoromuconolactone lyase (decyclizing)
   2-Fluoro-cis,cis-muconate + H+ <-> 5-Fluoromuconolactone  (cytosol)
   Genes: WP_005336667.1

20. 5-fluorouridine monophosphate:diphosphate phospho-alpha-D-ribosyl-transferase
   5-Fluorouracil + H+ + 5-Phospho-alpha-D-ribose 1-diphosphate <-> 5-Fluorouridine monophosphate + Diphosphate  (cytosol)
   Genes: NQ560_RS04245 or HMPREF9457_RS16495 or WP_005342124.1 or HMPREF9457_RS13435

21. ATP:guanidinoethyyl-methyl-phosphate phosphotransferase
   ATP + Guanidinoethyl methyl phosphate <-> ADP + H+ + N-Phosphoguanidinoethyl methyl phosphate  (cytosol)
   Genes: HMPREF9457_RS00205 or HMPREF9457_RS08990

22. Trichloroethanol:NAD+ Oxidoreductase, EC 1.1.1.1
   Chloral Hydrate + H+ + NADH -> Trichloroethanol + H2O + NAD+  (cytosol)
   Genes: HMPREF9457_RS11530 or HMPREF9457_RS08640 or HMPREF9457_RS08055

23. 4-Hydroxymethylsalicylaldehyde: NAD+ Oxidoreductase
   2-Hydroxy-4-hydroxymethyl-benzaldehyde + H2O + NAD+ <-> 4-Hydroxymethylsalicylate + 2 H+ + NADH  (cytosol)
   Genes: WP_005336202.1 or HMPREF9457_RS00200

24. 1-Hydroxy-2-naphthaldehyde: NAD+ Oxidoreductase
   1-Hydroxy-2-naphthaldehyde + H2O + NAD+ <-> 1-Hydroxy-2-naphthoate + 2 H+ + NADH  (cytosol)
   Genes: HMPREF9457_RS00200 or WP_005336202.1

25. 4-hydroxy-5-phenyltetrahydro-1,3-oxazin-2-one:NAD+ oxidoreductase
   4-Hydroxy-5-phenyltetrahydro-1,3-oxazin-2-one + NAD+ <-> 5-Phenyl-1,3-oxazinane-2,4-dione + H+ + NADH  (cytosol)
   Genes: HMPREF9457_RS11530 or HMPREF9457_RS08640 or HMPREF9457_RS08055

26. 4-Isopropenyl-2-oxy-cyclohexanecarboxyl-CoA Hydrolase
   4-Isopropenyl-2-ketocyclohexane-1-carboxyl-CoA + H2O <-> 3-Isopropenylpimelyl-CoA + H+  (cytosol)
   Genes: HMPREF9457_RS07390

27. ATP:5-methyldeoxycytidine-5-phosphate phosphotransferase
   ATP + Deoxy-5-methylcytidylate <-> 5-Methyldeoxycytidine diphosphate + ADP  (cytosol)
   Genes: pyrH

28. 3-Methylsalicylaldehyde: NAD+ Oxidoreductase
   H2O + 2-Hydroxy-3-methylbenzaldehyde + NAD+ <-> 3-Methylsalicylate + 2 H+ + NADH  (cytosol)
   Genes: WP_005336202.1 or HMPREF9457_RS00200

29. 1-Naphthaldehyde: NAD+ Oxidoreductase
   1-Naphthaldehyde + H2O + NAD+ <-> alpha-Naphthoic acid + 2 H+ + NADH  (cytosol)
   Genes: WP_005336202.1 or HMPREF9457_RS00200

30. 2-Naphthaldehyde: NAD+ Oxidoreductase
   2-Naphthaldehyde + H2O + NAD+ <-> beta-Naphthoic acid + 2 H+ + NADH  (cytosol)
   Genes: HMPREF9457_RS00200 or WP_005336202.1

31. 6-oxocyclohex-1-ene-1-carbonyl-CoA hydrolase (decyclizing)
   6-Ketoxycyclohex-1-ene-1-carboxyl-CoA + 2 H2O <-> 3-Hydroxypimelyl-CoA + H+  (cytosol)
   Genes: HMPREF9457_RS07390

32. 6-Oxo-2-hydroxy-7-(4-chlorophenyl)-3,8,8-trichloroocta-2E,4E,7E-trienoate hydrolase
   6-Oxo-2-hydroxy-7-(4-chlorophenyl)-3,8,8-trichloroocta-2E,4E,7E- trienoate + H2O <-> 2-(4-Chlorophenyl)-3,3-dichloropropenoate + H+ + 2-Hydroxy-3-chloropenta-2,4-dienoate  (cytosol)
   Genes: HMPREF9457_RS07390

33. Pentanamide amidohydrolase
   H2O + Pentanamide <-> Valeric Acid + Ammonium  (cytosol)
   Genes: WP_005339501.1 or WP_005339499.1

34. 2-phenyl-1,3-propanediol monocarbamate:NAD+ oxidoreductase
   2-Phenyl-1,3-propanediol monocarbamate + NAD+ <-> 3-Carbamoyl-2-phenylpropionaldehyde + H+ + NADH  (cytosol)
   Genes: HMPREF9457_RS08640 or HMPREF9457_RS11530 or HMPREF9457_RS08055

35. Styrene-oxide isomerase
   Styrene oxide <-> phenylacetaldehyde  (cytosol)
   Genes: WP_005338762.1

36. trans-3-Chloro-2-propene-1-ol:NAD+ oxidoreductase
   NAD+ + trans-3-Chloro-2-propene-1-ol <-> H+ + NADH + trans-3-Chloroallyl aldehyde  (cytosol)
   Genes: HMPREF9457_RS08055 or HMPREF9457_RS08640 or HMPREF9457_RS11530

37. 6-thioinosine 5-monophosphate:NAD+ oxidoreductase
   6-Thioinosine 5-monophosphate + H2O + NAD+ <-> 6-Thioxanthine 5-monophosphate + H+ + NADH  (cytosol)
   Genes: guaB

38. ATP:viomycin O-phosphotransferase
   ATP + Viomycin <-> ADP + H+ + O-Phosphoviomycin  (cytosol)
   Genes: NQ560_RS06360 or WP_005341410.1 or WP_005342730.1 or WP_005338595.1 or HMPREF9457_RS14785

Genes: HMPREF9457_RS08055, HMPREF9457_RS08640, HMPREF9457_RS11530, WP_005336202.1, HMPREF9457_RS00200, WP_005336667.1, HMPREF9457_RS00980, WP_005336452.1, NQ560_RS01970, HMPREF9457_RS15955, WP_005340252.1, NQ560_RS09325, HMPREF9457_RS14860, NQ560_RS04245, HMPREF9457_RS16495, WP_005342124.1, HMPREF9457_RS13435, HMPREF9457_RS00205, HMPREF9457_RS08990, HMPREF9457_RS07390, pyrH, WP_005339501.1, WP_005339499.1, WP_005338762.1, guaB, NQ560_RS06360, WP_005341410.1, WP_005342730.1, WP_005338595.1, HMPREF9457_RS14785

Subsystem: Xenobiotics metabolism